Lysine biosynthesis in Streptococcus macedonicus (strain ACA-DC 198)
Subsystem of Path2Models BMID000000141786, a genome-scale metabolic model of Streptococcus macedonicus (strain ACA-DC 198). It holds 15 reactions and 13 genes.
The model assigns no subsystems; reactions are grouped by the KEGG pathway of their KEGG reaction, so a group may be only a fragment of its pathway. Arrows are two-way because the pipeline did not curate directions.

1. ATP:L-aspartate 4-phosphotransferase (MNXR861_i), EC 2.7.2.4
   ATP + L-aspartate(1-) <=> 4-phosphonato-L-aspartic acid(2-) + ADP  (intracellular)
   Genes: SMA_0359

2. L-Aspartate-4-semialdehyde:NADP+ oxidoreductase (phosphorylating) (MNXR832_i), EC 1.2.1.11
   H(+) + 4-phosphonato-L-aspartic acid(2-) + NADPH <=> L-aspartate 4-semialdehyde + NADP(+) + phosphate  (intracellular)
   Genes: SMA_1033

3. L-Homoserine:NAD+ oxidoreductase (MNXR3044_i), EC 1.1.1.3
   H(+) + NADH(2-) + L-aspartate 4-semialdehyde <=> L-homoserine zwitterion + NAD(+)  (intracellular)
   Genes: SMA_1146

4. L-homoserine:NADP+ oxidoreductase (MNXR3045_i), EC 1.1.1.3
   H(+) + L-aspartate 4-semialdehyde + NADPH <=> L-homoserine zwitterion + NADP(+)  (intracellular)
   Genes: SMA_1146

5. 2,3,4,5-Tetrahydrodipicolinate:NADP+ oxidoreductase (MNXR1556_i), EC 1.3.1.26
   H(+) + NADPH + (S)-2,3-dihydrodipicolinate <=> (S)-2,3,4,5-tetrahydrodipicolinate(2-) + NADP(+)  (intracellular)
   Genes: SMA_1236

6. 2,3,4,5-Tetrahydrodipicolinate:NAD+ oxidoreductase (MNXR15595_i), EC 1.3.1.26
   H(+) + NADH(2-) + (S)-2,3-dihydrodipicolinate <=> (S)-2,3,4,5-tetrahydrodipicolinate(2-) + NAD(+)  (intracellular)
   Genes: SMA_1236

7. Succinyl-CoA:2,3,4,5-tetrahydropyridine-2,6-dicarboxylate N-succinyltransferase (MNXR5036_i), EC 2.3.1.117
   H2O + (S)-2,3,4,5-tetrahydrodipicolinate(2-) + succinyl-CoA(5-) <=> CoA + L-2-succinylamino-6-oxoheptanedioate(3-)  (intracellular)
   Genes: SMA_2059

8. L-aspartate-4-semialdehyde hydro-lyase [adding pyruvate and cyclizing; (2S,4S)-4-hydroxy-2,3,4,5-tetrahydrodipicolinate-forming] (MNXR61396_i), EC 4.3.3.-, 4.3.3.7
   pyruvate + L-aspartate 4-semialdehyde <=> H(+) + H2O + (4S)-4-hydroxy-2,3,4,5-tetrahydro-(2S)-dipicolinate  (intracellular)
   Genes: SMA_1032

9. UDP-N-acetylmuramoyl-L-alanyl-D-glutamyl-meso-2,6-diaminoheptanedioate:D-alanyl-D-alanine ligase(ADP-forming) (MNXR5251_i), EC 6.3.2.10, 6.3.2.15
   H(+) + UDP-N-acetylmuramoyl-L-alanyl-D-glutamyl-6-carboxy-L-lysyl-D-alanyl-D-alanine + ADP + phosphate <=> UDP-N-acetylmuramoyl-L-alanyl-D-gamma-glutamyl-meso-2,6-diaminoheptanedioate(4-) + ATP + D-alanyl-D-alanine  (intracellular)
   Genes: SMA_0613

10. UDP-N-acetylmuramoyl-L-alanyl-D-glutamate:(L)-meso-2,6-diaminoheptanedioate gamma-ligase (ADP-forming) (MNXR5186_i), EC 6.3.2.13
   H(+) + UDP-N-acetylmuramoyl-L-alanyl-D-gamma-glutamyl-meso-2,6-diaminoheptanedioate(4-) + ADP + phosphate <=> ATP + meso-2,6-diaminopimelic acid dizwitterion + UDP-N-acetylmuramoyl-L-alanyl-D-glutamate(4-)  (intracellular)
   Genes: SMA_1457

11. meso-2,6-diaminoheptanedioate carboxy-lyase (L-lysine-forming) (MNXR1430_i), EC 4.1.1.20
   H(+) + meso-2,6-diaminopimelic acid dizwitterion <=> CO(2) + L-lysinium(1+)  (intracellular)
   Genes: SMA_1717

12. R04467 (MNXR36038_i), EC 2.6.1.-
   (S)-2-acetamido-6-oxopimelate(2-) + L-glutamate <=> N-acetyl-LL-2,6-diaminopimelate(1-) + 2-oxoglutarate  (intracellular)
   Genes: SMA_0024

13. N6-Acetyl-LL-2,6-diaminoheptanedioate amidohydrolase (MNXR6536_i), EC 3.5.1.47
   acetate + (2S,6S)-2,6-diaminopimelic acid dizwitterion <=> N-acetyl-LL-2,6-diaminopimelate(1-) + H2O  (intracellular)
   Genes: SMA_2057

14. N-Succinyl-LL-2,6-diaminoheptanedioate amidohydrolase (MNXR4792_i), EC 3.5.1.18
   succinate(2-) + (2S,6S)-2,6-diaminopimelic acid dizwitterion <=> N-(3-carboxylatopropionyl)-LL-2,6-diaminopimelate(2-) + H2O  (intracellular)
   Genes: SMA_1759

15. 2-Hydroxybutane-1,2,4-tricarboxylate hydro-lyase (MNXR3441_i), EC 4.2.1.114, 4.2.1.36, 4.2.1.79
   H2O + but-1-ene-1,2,4-tricarboxylate <=> (2R)-homocitrate  (intracellular)
   Genes: SMA_0651

Genes: SMA_0359, SMA_1033, SMA_1146, SMA_0613, SMA_1032, SMA_1236, SMA_2059, SMA_0024, SMA_2057, SMA_1759, SMA_1717, SMA_1457, SMA_0651